Lysine metabolism in Cutibacterium acnes PRP 38
Subsystem of AGORA2 Cutibacterium acnes PRP 38, a genome-scale metabolic model of Cutibacterium acnes PRP 38, version 2.01. It holds 14 reactions and 16 genes.

1. Lysine biosynthesis AAA pathway 2/AcetylCoA to Lysine (ACCOALYS2)
   N2-Acetyl-L-aminoadipyl-delta-phosphate + NADPH → N2-Acetyl-L-aminoadipate semialdehyde + NADP+ + phosphate  (cytosol)
   Genes: TICEST70_RS06100 or WP_002523027.1

2. N2-(D-1-carboxylethyl)-L-lysine:NADP+ oxidoreductase (L-lysine-forming) (CELYSOR)
   H2O + Lysopine + NADP+ ⇌ H+ + L-lysine + NADPH + Pyruvate  (cytosol)
   Genes: WP_002517422.1 or TICEST70_RS06095

3. 4-hydroxy-tetrahydrodipicolinate synthase (4HTHDS)
   L-Aspartate 4-semialdehyde + Pyruvate ⇌ 4-hydroxy-tetrahydrodipicolinate + H2O + H+  (cytosol)
   Genes: 1136877.3.1376.peg

4. 4-hydroxy-tetrahydrodipicolinate reductase (4HTHDR)
   4-hydroxy-tetrahydrodipicolinate + H+ + NADH ⇌ H2O + NAD+ + 2,3,4,5-Tetrahydrodipicolinate  (cytosol)
   Genes: 1136877.3.2221.peg

5. L,L-diaminopimelate aminotransferase (26DAPLLAT), EC 2.6.1.83
   LL-2,6-Diaminoheptanedioate + 2-Oxoglutarate ⇌ L-glutamate + H2O + H+ + 2,3,4,5-Tetrahydrodipicolinate  (cytosol)
   Genes: 1136877.3.867.peg

6. succinyldiaminopimelate transaminase (SDPTA), EC 2.6.1.17
   2-Oxoglutarate + N-Succinyl-LL-2,6-diaminoheptanedioate ⇌ L-glutamate + N-Succinyl-2-L-amino-6-oxoheptanedioate  (cytosol)
   Genes: 1136877.3.1362_9.peg

7. 2,3,4,5-Tetrahydrodipicolinate:NAD+ oxidoreductase (THDPOR)
   NAD+ + 2,3,4,5-Tetrahydrodipicolinate ⇌ 2,3-Dihydrodipicolinate + H+ + NADH  (cytosol)
   Genes: WP_002526095.1

8. dihydrodipicolinate reductase (NADPH) (DHDPRy), EC 1.3.1.26
   2,3-Dihydrodipicolinate + H+ + NADPH → NADP+ + 2,3,4,5-Tetrahydrodipicolinate  (cytosol)
   Genes: WP_002526095.1

9. tetrahydrodipicolinate succinylase (THDPS), EC 2.3.1.117
   H2O + Succinyl-CoA + 2,3,4,5-Tetrahydrodipicolinate → CoA + N-Succinyl-2-L-amino-6-oxoheptanedioate  (cytosol)
   Genes: 1136877.3.1364.peg

10. N-acetyl-L,L-diaminopimelate deacetylase (DAPDA), EC 3.5.1.47
   H2O + N6-Acetyl-LL-2,6-diaminoheptanedioate ⇌ LL-2,6-Diaminoheptanedioate + Acetate  (cytosol)
   Genes: 1136877.3.1769_17.peg

11. diaminopimelate epimerase (DAPE), EC 5.1.1.7
   LL-2,6-Diaminoheptanedioate ⇌ meso-2,6-Diaminoheptanedioate  (cytosol)
   Genes: TICEST70_RS02975 or WP_002523931.1

12. diaminopimelate decarboxylase (DAPDC), EC 4.1.1.20
   meso-2,6-Diaminoheptanedioate + H+ → CO2 + L-lysine  (cytosol)
   Genes: 1136877.3.1330_21.peg

13. succinyl-diaminopimelate desuccinylase (SDPDS), EC 3.5.1.18
   H2O + N-Succinyl-LL-2,6-diaminoheptanedioate → LL-2,6-Diaminoheptanedioate + Succinate  (cytosol)
   Genes: 1136877.3.1370.peg

14. rxn01421 (r0396)
   2-oxoadipate(2-) + NAD+ + Ammonium ⇌ 2-aminomuconate(2-) + H2O + H+ + NADH  (cytosol)
   Genes: WP_002523641.1